Path2Models BMID000000141835: Nicotinate and nicotinamide metabolism
Organism: Gallibacterium anatis (strain UMN179)
23 reactions and 16 genes.
The model assigns no subsystems; reactions are grouped by the KEGG pathway of their KEGG reaction, so a group may be only a fragment of its pathway. Arrows are two-way because the pipeline did not curate directions.

reaction | equation | compartment | EC | gene rule | PMID
MNXR3385_i: Maleate cis-trans-isomerase | fumarate(2-) <=> maleate(2-) | intracellular | 5.2.1.1 | - | -
MNXR3386_i: maleamate amidohydrolase | H2O + maleamate <=> maleate(2-) + NH4(+) | intracellular | 3.5.1.107 | - | -
MNXR3835_i: Nicotinamide amidohydrolase | H2O + nicotinamide <=> NH4(+) + nicotinate | intracellular | 3.5.1.19 | - | -
MNXR3856_i: Nicotinate D-ribonucleoside:orthophosphate ribosyltransferase | H(+) + nicotinate + alpha-D-ribose 1-phosphate(2-) <=> beta-D-ribosylnicotinate + phosphate | intracellular | 2.4.2.1 | UMN179_01755 | -
MNXR3870_i: Nicotinate D-ribonucleotide phosphohydrolase | nicotinate beta-D-ribonucleotide + H2O <=> beta-D-ribosylnicotinate + phosphate | intracellular | 3.1.3.5 | UMN179_01014 or UMN179_01214 or UMN179_01557 | -
MNXR55749_i: Nicotinate D-ribonucleotide:diphosphate phosphoribosyltransferase | H(+) + nicotinate + 5-phosphoribosyl diphosphate <=> diphosphate(3-) + nicotinate beta-D-ribonucleotide | intracellular | 2.4.2.11 | UMN179_00708 or MetaCyc_GHKG_729_MONOMER | -
MNXR1659_i: Deamino-NAD+ nucleotidohydrolase | H2O + deamido-NAD(2-) <=> 2 H(+) + AMP + nicotinate beta-D-ribonucleotide | intracellular | 3.6.1.22, 3.6.1.9 | UMN179_00885 | -
MNXR3828_i: Nicotinamide-D-ribonucleotide amidohydrolase | H2O + beta-nicotinamide D-ribonucleotide <=> NH4(+) + nicotinate beta-D-ribonucleotide | intracellular | 3.5.1.42 | - | -
MNXR3836_i: ATP:nicotinamide-nucleotide adenylyltransferase | H(+) + nicotinate beta-D-ribonucleotide + ATP <=> diphosphate(3-) + deamido-NAD(2-) | intracellular | 2.7.7.1, 2.7.7.18 | - | -
MNXR33034_i: Deamido-NAD+:L-glutamine amido-ligase (AMP-forming) | H2O + ATP + deamido-NAD(2-) + L-glutamine zwitterion <=> H(+) + diphosphate(3-) + AMP + NAD(+) + L-glutamate | intracellular | 6.3.1.5, 6.3.5.1 | - | -
MNXR3745_i: NAD+ phosphohydrolase | H2O + NAD(+) <=> 2 H(+) + AMP + beta-nicotinamide D-ribonucleotide | intracellular | 3.6.1.22, 3.6.1.9, 6.5.1.2 | UMN179_00885 or MetaCyc_GHKG_531_MONOMER or MetaCyc_GHKG_910_MONOMER | -
MNXR15016_i: Nicotinamide ribonucleotide phosphohydrolase | H2O + beta-nicotinamide D-ribonucleotide <=> beta-nicotinamide D-riboside + phosphate | intracellular | 3.1.3.5 | UMN179_01014 or UMN179_01214 or UMN179_01557 or MetaCyc_GHKG_95_MONOMER | -
MNXR4360_i: N-Ribosylnicotinamide:orthophosphate ribosyltransferase | H(+) + nicotinamide + alpha-D-ribose 1-phosphate(2-) <=> beta-nicotinamide D-riboside + phosphate | intracellular | 2.4.2.1 | UMN179_01755 | -
MNXR4644_i: ATP:N-ribosylnicotinamide 5'-phosphotransferase | H(+) + beta-nicotinamide D-ribonucleotide + ADP <=> beta-nicotinamide D-riboside + ATP | intracellular | 2.7.1.22 | MetaCyc_GHKG_1312_MONOMER | -
MNXR3827_i: ATP:nicotinamide-nucleotide adenylyltransferase | H(+) + ATP + beta-nicotinamide D-ribonucleotide <=> diphosphate(3-) + NAD(+) | intracellular | 2.7.7.1, 2.7.7.18 | MetaCyc_GHKG_1312_MONOMER | -
MNXR3759_i: ATP:NAD+ 2'-phosphotransferase | H(+) + NADP(+) + ADP <=> ATP + NAD(+) | intracellular | 2.7.1.23 | UMN179_02301 or UMN179_00508 or UMN179_00509 or MetaCyc_GHKG_2355_MONOMER | -
MNXR3771_i: NADPH:NAD+ oxidoreductase | NADPH + NAD(+) <=> NADH(2-) + NADP(+) | intracellular | 1.6.1.1, 1.6.1.2 | UMN179_00508 or UMN179_00509 or UMN179_02301 or MetaCyc_GHKG_521_MONOMER | -
MNXR61159_i: 6-hydroxy-3-succinoylpyridine hydrolase | 2 H(+) + 2 NADH(2-) + dioxygen + 4-(6-hydroxypyridin-3-yl)-4-oxobutanoate <=> 4-oxobutanoate + H2O + 2 NAD(+) + pyridine-2,5-diol | intracellular | 1.14.13.163, 3.7.1.- | - | -
MNXR4551_i: 2,5-dihydroxypyridine:oxygen 5,6-oxidoreductase | H(+) + N-formylmaleamate <=> dioxygen + pyridine-2,5-diol | intracellular | 1.13.11.9 | - | -
MNXR3760_i: NAD nucleosidase, mitochondrial | H2O + NAD(+) <=> H(+) + nicotinamide + ADP-D-ribose | intracellular | 3.2.2.5, 3.2.2.6, 3.5.1.- | - | -
MNXR55768_i: Nicotinamide D-ribonucleotide phosphoribohydrolase | H2O + beta-nicotinamide D-ribonucleotide <=> H(+) + nicotinamide + D-ribose 5-phosphate | intracellular | 3.2.2.14 | - | -
MNXR3767_i: NADP+ 2'-phosphohydrolase | H2O + NADP(+) <=> NAD(+) + phosphate | intracellular | 3.1.3.- | MetaCyc_GHKG_95_MONOMER | -
MNXR3811_i: N-formylmaleamic acid amidohydrolase | H2O + N-formylmaleamate <=> H(+) + formate + maleamate | intracellular | 3.5.1.106 | - | -

Genes: UMN179_00885, UMN179_01014, UMN179_01214, UMN179_01557, UMN179_01755, UMN179_00708, MetaCyc_GHKG_729_MONOMER, MetaCyc_GHKG_531_MONOMER, MetaCyc_GHKG_910_MONOMER, MetaCyc_GHKG_95_MONOMER, UMN179_02301, UMN179_00508, UMN179_00509, MetaCyc_GHKG_2355_MONOMER, MetaCyc_GHKG_521_MONOMER, MetaCyc_GHKG_1312_MONOMER